One subsystem of B2M06 (sirno/niche_expansion_data), a genome-scale metabolic model of an organism or community that the file does not name: 28 reactions and 28 genes.
The model file names no subsystems; reactions are grouped by the subsystem or pathway that their identifiers have in BiGG, VMH, KEGG or MetaCyc, so a group may be only a fragment of its pathway.

1. 4-aminobutyrate transaminase, EC 2.6.1.19
   4-Aminobutanoate + 2-Oxoglutarate → L-Glutamate + Succinic semialdehyde  (cytosol)
   Genes: SEED_fig_6666666_289159_peg_267

2. N-acetylglutamate synthase, EC 2.3.1.1
   Acetyl-CoA + L-Glutamate → N-Acetyl-L-glutamate + CoA + H+  (cytosol)
   Genes: SEED_fig_6666666_289159_peg_2950

3. Acetylglutamate kinase, EC 2.7.2.8
   N-Acetyl-L-glutamate + ATP → N-Acetyl-L-glutamyl 5-phosphate + ADP  (cytosol)
   Genes: SEED_fig_6666666_289159_peg_2318

4. N-acetyl-g-glutamyl-phosphate reductase, EC 1.2.1.38
   N-Acetyl-L-glutamate 5-semialdehyde + NADP+ + Phosphate ⇌ N-Acetyl-L-glutamyl 5-phosphate + H+ + NADPH  (cytosol)
   Genes: SEED_fig_6666666_289159_peg_2312

5. Acetylornithine transaminase, EC 2.6.1.11
   N2-Acetyl-L-ornithine + 2-Oxoglutarate ⇌ N-Acetyl-L-glutamate 5-semialdehyde + L-Glutamate  (cytosol)
   Genes: SEED_fig_6666666_289159_peg_2314 or SEED_fig_6666666_289159_peg_674

6. N-acetylornithine deacetylase
   N-Acetyl-L-glutamate 5-semialdehyde + H2O → Acetate + L-Glutamate 5-semialdehyde  (cytosol)
   Genes: SEED_fig_6666666_289159_peg_2319

7. L-glutamate 5-semialdehyde dehydratase (spontaneous)
   L-Glutamate 5-semialdehyde → 1-Pyrroline-5-carboxylate + H+ + H2O  (cytosol)
   Genes: none (spontaneous)

8. 1-pyrroline-5-carboxylate dehydrogenase, EC 1.5.1.12
   1-Pyrroline-5-carboxylate + 2 H2O + NAD+ → L-Glutamate + H+ + NADH  (cytosol)
   Genes: SEED_fig_6666666_289159_peg_1612 or SEED_fig_6666666_289159_peg_3118

9. Glutamate 5-kinase, EC 2.7.2.11
   ATP + L-Glutamate → ADP + L-Glutamate 5-phosphate  (cytosol)
   Genes: SEED_fig_6666666_289159_peg_2102 or SEED_fig_6666666_289159_peg_2316

10. Glutamate-5-semialdehyde dehydrogenase, EC 1.2.1.41
   L-Glutamate 5-phosphate + H+ + NADPH → L-Glutamate 5-semialdehyde + NADP+ + Phosphate  (cytosol)
   Genes: SEED_fig_6666666_289159_peg_2103 or SEED_fig_6666666_289159_peg_2315

11. Pyrroline-5-carboxylate reductase, EC 1.5.1.2
   1-Pyrroline-5-carboxylate + 2 H+ + NADPH → NADP+ + L-Proline  (cytosol)
   Genes: SEED_fig_6666666_289159_peg_2101 or SEED_fig_6666666_289159_peg_2313

12. Proline dehydrogenase, EC 1.5.99.8
   FAD + L-Proline → 1-Pyrroline-5-carboxylate + FADH2 + H+  (cytosol)
   Genes: SEED_fig_6666666_289159_peg_3118

13. Pyrroline-5-carboxylate reductase(nadh), EC 1.5.99.8
   1-Pyrroline-5-carboxylate + 2 H+ + NADH → NAD+ + L-Proline  (cytosol)
   Genes: SEED_fig_6666666_289159_peg_2313

14. Succinate-semialdehyde dehydrogenase (NAD), EC 1.2.1.24
   H2O + NAD+ + Succinic semialdehyde → 2 H+ + NADH + Succinate  (cytosol)
   Genes: SEED_fig_6666666_289159_peg_3228 or SEED_fig_6666666_289159_peg_854

15. Succinate-semialdehyde dehydrogenase (NADP), EC 1.2.1.79
   H2O + NADP+ + Succinic semialdehyde → 2 H+ + NADPH + Succinate  (cytosol)
   Genes: SEED_fig_6666666_289159_peg_3228 or SEED_fig_6666666_289159_peg_854

16. Acetylornithine deacetylase, EC 3.5.1.16
   N2-Acetyl-L-ornithine + H2O → Acetate + Ornithine  (cytosol)
   Genes: SEED_fig_6666666_289159_peg_2319

17. Ornithine carbamoyltransferase, EC 2.1.3.3
   Carbamoyl phosphate + Ornithine ⇌ L-Citrulline + H+ + Phosphate  (cytosol)
   Genes: SEED_fig_6666666_289159_peg_2317

18. Argininosuccinate synthase, EC 6.3.4.5
   L-Aspartate + ATP + L-Citrulline → AMP + N(omega)-(L-Arginino)succinate + H+ + Diphosphate  (cytosol)
   Genes: SEED_fig_6666666_289159_peg_2310

19. Argininosuccinate lyase, EC 4.3.2.1
   N(omega)-(L-Arginino)succinate ⇌ L-Arginine + Fumarate  (cytosol)
   Genes: SEED_fig_6666666_289159_peg_2320

20. Arginine decarboxylase, EC 4.1.1.19
   L-Arginine + H+ → Agmatine + CO2  (cytosol)
   Genes: SEED_fig_6666666_289159_peg_2051

21. Agmatinase, EC 3.5.3.11
   Agmatine + H2O → Putrescine + Urea  (cytosol)
   Genes: SEED_fig_6666666_289159_peg_2052

22. Putrescine Transaminase, EC 2.6.1.82
   2-Oxoglutarate + Putrescine → 4-Aminobutanal + L-Glutamate  (cytosol)
   Genes: SEED_fig_6666666_289159_peg_674

23. Spermidine synthase, EC 2.5.1.16
   S-Adenosylmethioninamine + Putrescine → 5-Methylthioadenosine + H+ + Spermidine  (cytosol)
   Genes: SEED_fig_6666666_289159_peg_3419

24. Methylthioadenosine nucleosidase, EC 3.2.2.9
   5-Methylthioadenosine + H2O → 5-Methylthio-D-ribose + Adenine  (cytosol)
   Genes: SEED_fig_6666666_289159_peg_3243

25. Ornithine transaminase, EC 2.6.1.13
   2-Oxoglutarate + Ornithine → L-Glutamate + L-Glutamate 5-semialdehyde  (cytosol)
   Genes: SEED_fig_6666666_289159_peg_674

26. Adenosylmethionine decarboxylase, EC 4.1.1.50
   S-Adenosyl-L-methionine + H+ → S-Adenosylmethioninamine + CO2  (cytosol)
   Genes: SEED_fig_6666666_289159_peg_3422

27. Aminopeptidase (pro-gly)
   H2O + L-Prolinylglycine → Glycine + L-Proline  (cytosol)
   Genes: SEED_fig_6666666_289159_peg_655

28. Carbamoyl-phosphate synthase (glutamine-hydrolysing), EC 6.3.5.5
   2 ATP + L-Glutamine + H2O + Bicarbonate → 2 ADP + Carbamoyl phosphate + L-Glutamate + 2 H+ + Phosphate  (cytosol)
   Genes: SEED_fig_6666666_289159_peg_1276 or SEED_fig_6666666_289159_peg_2881 or (SEED_fig_6666666_289159_peg_1276 and SEED_fig_6666666_289159_peg_2881)

Genes: SEED_fig_6666666_289159_peg_267, SEED_fig_6666666_289159_peg_2318, SEED_fig_6666666_289159_peg_2950, SEED_fig_6666666_289159_peg_2319, SEED_fig_6666666_289159_peg_2314, SEED_fig_6666666_289159_peg_674, SEED_fig_6666666_289159_peg_3422, SEED_fig_6666666_289159_peg_2052, SEED_fig_6666666_289159_peg_2312, SEED_fig_6666666_289159_peg_655, SEED_fig_6666666_289159_peg_2051, SEED_fig_6666666_289159_peg_2320, SEED_fig_6666666_289159_peg_2310, SEED_fig_6666666_289159_peg_1276, SEED_fig_6666666_289159_peg_2881, SEED_fig_6666666_289159_peg_2103, SEED_fig_6666666_289159_peg_2315, SEED_fig_6666666_289159_peg_2102, SEED_fig_6666666_289159_peg_2316, SEED_fig_6666666_289159_peg_3243, SEED_fig_6666666_289159_peg_2317, SEED_fig_6666666_289159_peg_1612, SEED_fig_6666666_289159_peg_3118, SEED_fig_6666666_289159_peg_2101, SEED_fig_6666666_289159_peg_2313, SEED_fig_6666666_289159_peg_3419, SEED_fig_6666666_289159_peg_3228, SEED_fig_6666666_289159_peg_854

Subsystem: Arginine and proline metabolism